One subsystem of 679192.3 (emmamglass/ProbioticsAndWomensHealth), a genome-scale metabolic model of Bulleidia extructa W1219: 24 reactions and 28 genes.
The model file names no subsystems; reactions are grouped by the subsystem or pathway that their identifiers have in BiGG, VMH, KEGG or MetaCyc, so a group may be only a fragment of its pathway.
The model names genes by KEGG entries, such as tbz:BK011_03200. These are probably homologs, not this organism's own genes.

- Oxaloacetate + ITP -> IDP + CO2 + Phosphoenolpyruvate in the cytosol. Itp:Oxaloacetate Carboxy-Lyase (Adding Itp; Phosphoenolpyruvate-Forming) (EC 4.1.1.32), encoded by tbz:BK011_03200.
- Oxaloacetate + GTP <-> CO2 + GDP + Phosphoenolpyruvate in the cytosol. Gtp:Oxaloacetate Carboxy-Lyase (Adding Gtp;Phosphoenolpyruvate-Forming) (EC 4.1.1.32), encoded by tbz:BK011_03200.
- 2-Phospho-D-glycerate <-> H2O + Phosphoenolpyruvate in the cytosol. 14-3-2-protein (EC 4.2.1.11), encoded by fro:AALO17_07220.
- ADP + Phosphoenolpyruvate + H+ <-> ATP + Pyruvate in the cytosol. ATP:pyruvate 2-O-phosphotransferase (EC 2.7.1.40), encoded by ciu:G4D55_08760.
- L-Lactate + NAD <-> NADH + Pyruvate + H+ in the cytosol. (S)-Lactate:NAD+ oxidoreductase (EC 1.1.1.27), encoded by bpro:PMF13cell1_00432.
- CoA + Pyruvate + 2 Oxidizedferredoxin <-> CO2 + Acetyl-CoA + H+ + 2 Reducedferredoxin in the cytosol. pyruvate synthase (EC 1.2.7.-, 1.2.7.1), encoded by aarg:Aargi30884_10820.
- 3-Phosphoglycerate + ATP <-> 1,3-Bisphospho-D-glycerate + ADP in the cytosol. 3-PGK (EC 2.7.2.3), encoded by dsd:GD606_04755 or erm:EYR00_14125.
- NAD + Phosphate + Glyceraldehyde3-phosphate <-> NADH + H+ + 1,3-Bisphospho-D-glycerate in the cytosol. 3-phosphoglyceraldehyde dehydrogenase (EC 1.2.1.12, 1.2.1.59), encoded by cct:CC1_18630.
- 3-Phosphoglycerate <-> 2-Phospho-D-glycerate in the cytosol. 2-Phospho-D-glycerate 2,3-phosphomutase (EC 5.4.2.1, 5.4.2.11, 5.4.2.12), encoded by ccoo:ATE51_02782 or tpk:JO40_10710.
- Protein N-pros-phosphohistidine + ALPHA-D-GLUCOSE <-> 6-O-phosphonato-alpha-D-glucopyranose + Protein histidine in the cytosol. Protein-N(pai)-phosphohistidine:sugar N(pai)-phosphotransferase (EC 2.7.1.69), encoded by adc:FOC79_06865 or ega:AL523_06070 or ciu:G4D55_19125 or erh:ERH_0020.
- Salicin + Protein N-pros-phosphohistidine <-> Salicin-6P + Protein histidine in the cytosol. Protein-N(pai)-phosphohistidine:sugar N(pai)-phosphotransferase (EC 2.7.1.69), encoded by ega:AL523_06070.
- Ursin + Protein N-pros-phosphohistidine <-> Arbutin-6P + Protein histidine in the cytosol. Protein-N(pai)-phosphohistidine:sugar N(pai)-phosphotransferase (EC 2.7.1.69), encoded by ega:AL523_06070.
- 6-O-phosphonato-alpha-D-glucopyranose <-> 6-O-phosphonato-beta-D-fructofuranose in the cytosol. RXN-6182 (EC 5.3.1.9), encoded by absi:A9CBEGH2_02380 or eio:H9L01_02140.
- ATP + 6-O-phosphonato-beta-D-fructofuranose <-> ADP + H+ + 1,6-di-O-phosphonato-beta-D-fructofuranose in the cytosol. 6-phosphofructokinase (EC 2.7.1.11), encoded by ciu:G4D55_08755.
- 1,6-di-O-phosphonato-beta-D-fructofuranose <-> Glycerone-phosphate + Glyceraldehyde3-phosphate in the cytosol. 1,6-Diphosphofructose aldolase (EC 4.1.2.13), encoded by pgq:FK545_12125 or aarg:Aargi30884_23850.
- Glyceraldehyde3-phosphate <-> Glycerone-phosphate in the cytosol. Triosephosphate Isomerase (EC 5.3.1.1), encoded by euc:EC1_07560.
- ATP + ALPHA-D-GLUCOSE <-> ADP + H+ + 6-O-phosphonato-alpha-D-glucopyranose in the cytosol. ATP:alpha-D-glucose 6-phosphotransferase (EC 2.7.1.1, 2.7.1.2), encoded by ciu:G4D55_08815.
- Glucose-1-phosphate <-> D-glucose-6-phosphate in the cytosol. Phosphoglucomutase (EC 5.4.2.2, 5.4.2.5), encoded by salx:SALLE_v1c03860 or fpra:CG447_03970 or scou:SCORR_v1c07590 or pxv:FXF36_09940.
- D-glucose-6-phosphate <-> beta-D-Glucose 6-phosphate in the cytosol. Glucose-6-Phosphate Isomerase (EC 5.1.3.15, 5.3.1.9), encoded by absi:A9CBEGH2_02380 or eio:H9L01_02140.
- beta-D-Glucose 6-phosphate <-> D-fructose-6-phosphate in the cytosol. Glucose-6-Phosphate Isomerase (EC 5.3.1.9), encoded by absi:A9CBEGH2_02380 or eio:H9L01_02140.
- ATP + beta-D-Glucose <-> ADP + H+ + beta-D-Glucose 6-phosphate in the cytosol. Glucokinase (EC 2.7.1.1, 2.7.1.2), encoded by ciu:G4D55_08815.
- D-Glucose <-> beta-D-Glucose in the cytosol. Aldose 1-epimerase (EC 5.1.3.3), encoded by synp:Syn7502_02178.
- Ethanol + NAD <-> NADH + H+ + Acetaldehyde in the cytosol. ALCOHOL-DEHYDROG-RXN (EC 1.1.1.1, 1.1.1.71), encoded by clo:HMPREF0868_0538.
- H2O + NAD + Acetaldehyde <-> NADH + Acetate + 2 H+ in the cytosol. Aldehyde Dehydrogenase, Putative (Aldh) (EC 1.2.1.3, 1.2.1.5), encoded by cct:CC1_34210.

Genes: euc:EC1_07560, tbz:BK011_03200, pgq:FK545_12125, aarg:Aargi30884_23850, dsd:GD606_04755, erm:EYR00_14125, ccoo:ATE51_02782, tpk:JO40_10710, adc:FOC79_06865, ega:AL523_06070, ciu:G4D55_19125, erh:ERH_0020, absi:A9CBEGH2_02380, eio:H9L01_02140, salx:SALLE_v1c03860, fpra:CG447_03970, scou:SCORR_v1c07590, pxv:FXF36_09940, cct:CC1_18630, synp:Syn7502_02178, cct:CC1_34210, clo:HMPREF0868_0538, fro:AALO17_07220, bpro:PMF13cell1_00432, ciu:G4D55_08815, ciu:G4D55_08760, aarg:Aargi30884_10820, ciu:G4D55_08755

Subsystem: Glycolysis / Gluconeogenesis